Pathway: Citrate cycle (TCA cycle) - Serratia sp. FS14
KEGG pathway serf00020
Organism: Serratia sp. FS14 (Prokaryotes > Bacteria > Enterobacteria > Serratia)
Derived from the reference map by orthology, which does not show that the pathway is active here.
Class: Metabolism > Carbohydrate metabolism

The citrate cycle (TCA cycle, Krebs cycle) is an important aerobic pathway for the final steps of the oxidation of carbohydrates and fatty acids. The cycle starts with acetyl-CoA, the activated form of acetate, derived from glycolysis and pyruvate oxidation for carbohydrates and from beta oxidation of fatty acids. The two-carbon acetyl group in acetyl-CoA is transferred to the four-carbon compound of oxaloacetate to form the six-carbon compound of citrate. In a series of reactions two carbons in citrate are oxidized to CO2 and the reaction pathway supplies NADH for use in the oxidative phosphorylation and other metabolic processes. The pathway also supplies important precursor metabolites including 2-oxoglutarate. At the end of the cycle the remaining four-carbon part is transformed back to oxaloacetate. According to the genome sequence data, many organisms seem to lack genes for the full cycle, but contain genes for specific segments.

Citrate cycle (TCA cycle, Krebs cycle) (module M00009, complete in this genome):
1) Acetyl-CoA + Oxaloacetate <=> Citrate. Citrate + CoA <=> Acetyl-CoA + H2O + Oxaloacetate (R00351, EC 2.3.3.1, 2.3.3.5). Catalysed by citrate synthase: gltA (L085_22315); 2-methylcitrate synthase: L085_21245.
2) Citrate <=> Isocitrate. Citrate <=> cis-Aconitate + H2O (R01325, EC 4.2.1.3). Catalysed by aconitate hydratase: L085_15475; aconitate hydratase 2 / 2-methylisocitrate dehydratase: L085_07940. Then: Isocitrate <=> cis-Aconitate + H2O (R01900, EC 4.2.1.3). Catalysed by aconitate hydratase: L085_15475; aconitate hydratase 2 / 2-methylisocitrate dehydratase: L085_07940. Alternatively: Citrate <=> Isocitrate (R01324, EC 4.2.1.3). Catalysed by aconitate hydratase: L085_15475; aconitate hydratase 2 / 2-methylisocitrate dehydratase: L085_07940.
3) Isocitrate => 2-Oxoglutarate. Isocitrate + NADP+ <=> Oxalosuccinate + NADPH + H+ (R01899, EC 1.1.1.42). Catalysed by isocitrate dehydrogenase: L085_18485. Then: Oxalosuccinate <=> 2-Oxoglutarate + CO2 (R00268, EC 1.1.1.42). Catalysed by isocitrate dehydrogenase: L085_18485. Alternatively: Isocitrate + NADP+ <=> 2-Oxoglutarate + CO2 + NADPH + H+ (R00267, EC 1.1.1.42). Catalysed by isocitrate dehydrogenase: L085_18485.
4) 2-Oxoglutarate + Enzyme N6-(lipoyl)lysine => [Dihydrolipoyllysine-residue succinyltransferase] S-succinyldihydrolipoyllysine. 2-Oxoglutarate + Thiamin diphosphate <=> 3-Carboxy-1-hydroxypropyl-ThPP + CO2 (R00621, EC 1.2.4.2). Catalysed by 2-oxoglutarate dehydrogenase E1 component: sucA (L085_22290). Then: 3-Carboxy-1-hydroxypropyl-ThPP + Enzyme N6-(lipoyl)lysine <=> [Dihydrolipoyllysine-residue succinyltransferase] S-succinyldihydrolipoyllysine + Thiamin diphosphate (R03316, EC 1.2.4.2). Catalysed by 2-oxoglutarate dehydrogenase E1 component: sucA. Alternatively: 2-Oxoglutarate + Enzyme N6-(lipoyl)lysine <=> [Dihydrolipoyllysine-residue succinyltransferase] S-succinyldihydrolipoyllysine + CO2 (R01700, EC 1.2.4.2). Catalysed by 2-oxoglutarate dehydrogenase E1 component: sucA.
5) [Dihydrolipoyllysine-residue succinyltransferase] S-succinyldihydrolipoyllysine <=> Succinyl-CoA + Enzyme N6-(dihydrolipoyl)lysine. Succinyl-CoA + Enzyme N6-(dihydrolipoyl)lysine <=> CoA + [Dihydrolipoyllysine-residue succinyltransferase] S-succinyldihydrolipoyllysine (R02570, EC 2.3.1.61). Catalysed by 2-oxoglutarate dehydrogenase E2 component (dihydrolipoamide succinyltransferase): L085_22285.
6) Enzyme N6-(dihydrolipoyl)lysine <=> Enzyme N6-(lipoyl)lysine. Enzyme N6-(dihydrolipoyl)lysine + NAD+ <=> Enzyme N6-(lipoyl)lysine + NADH + H+ (R07618, EC 1.8.1.4). Catalysed by dihydrolipoyl dehydrogenase: L085_03805, L085_07935.
7) Succinyl-CoA <=> Succinate. ATP + Succinate + CoA <=> ADP + Orthophosphate + Succinyl-CoA (R00405, EC 6.2.1.5). Catalysed by succinyl-CoA synthetase alpha subunit: L085_22275; succinyl-CoA synthetase beta subunit: sucC (L085_22280).
8) Succinate <=> Fumarate. Quinone + Succinate <=> Hydroquinone + Fumarate (R02164, EC 1.3.5.1). Catalysed by succinate dehydrogenase flavoprotein subunit: sdhA (L085_22300); succinate dehydrogenase iron-sulfur subunit: sdhB (L085_22295); succinate dehydrogenase cytochrome b subunit: sdhC (L085_22310); succinate dehydrogenase membrane anchor subunit: sdhD (L085_22305); succinate dehydrogenase flavoprotein subunit: L085_02285; succinate dehydrogenase iron-sulfur subunit: L085_02290; succinate dehydrogenase subunit C: L085_02295; succinate dehydrogenase subunit D: L085_02300.
9) Fumarate <=> (S)-Malate. (S)-Malate <=> Fumarate + H2O (R01082, EC 4.2.1.2). Catalysed by fumarate hydratase, class I: L085_07880; fumarate hydratase, class II: fumC (L085_17300).
10) (S)-Malate => Oxaloacetate. (S)-Malate + NAD+ <=> Oxaloacetate + NADH + H+ (R00342, EC 1.1.1.37). Catalysed by malate dehydrogenase: L085_02030, L085_06315. Alternatively: (S)-Malate + Quinone <=> Oxaloacetate + Hydroquinone (R00361, EC 1.1.5.4). Catalysed by malate dehydrogenase (quinone): L085_20935.

Pyruvate oxidation, pyruvate => acetyl-CoA (module M00307, complete in this genome):
1) Pyruvate + Thiamin diphosphate => 2-(alpha-Hydroxyethyl)thiamine diphosphate. Pyruvate + Thiamin diphosphate <=> 2-(alpha-Hydroxyethyl)thiamine diphosphate + CO2 (R00014, EC 1.2.4.1). Catalysed by pyruvate dehydrogenase E1 component: aceE (L085_07925), L085_13645.
2) 2-(alpha-Hydroxyethyl)thiamine diphosphate + Enzyme N6-(lipoyl)lysine <=> [Dihydrolipoyllysine-residue acetyltransferase] S-acetyldihydrolipoyllysine + Thiamin diphosphate (R03270, EC 1.2.4.1). Catalysed by pyruvate dehydrogenase E1 component: aceE, L085_13645.
3) [Dihydrolipoyllysine-residue acetyltransferase] S-acetyldihydrolipoyllysine <=> Acetyl-CoA + Enzyme N6-(dihydrolipoyl)lysine. Acetyl-CoA + Enzyme N6-(dihydrolipoyl)lysine <=> CoA + [Dihydrolipoyllysine-residue acetyltransferase] S-acetyldihydrolipoyllysine (R02569, EC 2.3.1.12). Catalysed by pyruvate dehydrogenase E2 component (dihydrolipoyllysine-residue acetyltransferase): aceF (L085_07930).
- Alternative to steps 1-3: Pyruvate => Acetyl-CoA. Pyruvate + CoA + NAD+ <=> Acetyl-CoA + CO2 + NADH + H+ (R00209, EC 1.2.1.104). Catalysed by pyruvate dehydrogenase E1 component: aceE, L085_13645; dihydrolipoyl dehydrogenase: L085_03805, L085_07935; pyruvate dehydrogenase E2 component (dihydrolipoyllysine-residue acetyltransferase): aceF. Alternatively: 2 Reduced ferredoxin + Acetyl-CoA + CO2 + 2 H+ <=> 2 Oxidized ferredoxin + Pyruvate + CoA (R01196, EC 1.2.7.1). Catalysed by pyruvate-ferredoxin/flavodoxin oxidoreductase: L085_15735. Alternatively: Pyruvate + CoA + Oxidized flavodoxin <=> Acetyl-CoA + CO2 + Reduced flavodoxin (R10866, EC 1.2.8.1). Catalysed by pyruvate-ferredoxin/flavodoxin oxidoreductase: L085_15735.
4) Enzyme N6-(dihydrolipoyl)lysine <=> Enzyme N6-(lipoyl)lysine. Reaction R07618 (L085_03805, L085_07935), as in step 6 of module M00009.

Further reactions:
- Oxaloacetate => Phosphoenolpyruvate. ATP + Oxaloacetate <=> ADP + Phosphoenolpyruvate + CO2 (R00341, EC 4.1.1.49). Catalysed by phosphoenolpyruvate carboxykinase (ATP): L085_03120, L085_18205.

Compounds on the reference map, across all species:
Pyruvate; Acetyl-CoA; 2-Oxoglutarate; Oxaloacetate; Succinate; Thiamin diphosphate; Phosphoenolpyruvate; Succinyl-CoA; Fumarate; (S)-Malate; Citrate; Isocitrate; cis-Aconitate; 2-(alpha-Hydroxyethyl)thiamine diphosphate; Oxalosuccinate; 3-Carboxy-1-hydroxypropyl-ThPP; Enzyme N6-(lipoyl)lysine; Enzyme N6-(dihydrolipoyl)lysine; [Dihydrolipoyllysine-residue succinyltransferase] S-succinyldihydrolipoyllysine; [Dihydrolipoyllysine-residue acetyltransferase] S-acetyldihydrolipoyllysine

Modules complete in this genome:
- Citrate cycle, first carbon oxidation, oxaloacetate => 2-oxoglutarate (M00010)
- Citrate cycle, second carbon oxidation, 2-oxoglutarate => oxaloacetate (M00011)
- Gluconeogenesis, oxaloacetate => fructose-6P (M00003)
- Citrate cycle (TCA cycle, Krebs cycle) (M00009)
- Pyruvate oxidation, pyruvate => acetyl-CoA (M00307)
- Methylcitrate cycle (M00982)

Related pathways:
- Glycolysis / Gluconeogenesis; Ascorbate and aldarate metabolism; Fatty acid biosynthesis; Fatty acid degradation; Oxidative phosphorylation; Arginine biosynthesis; Alanine, aspartate and glutamate metabolism; Valine, leucine and isoleucine degradation; Tyrosine metabolism; D-Amino acid metabolism; Glyoxylate and dicarboxylate metabolism
